AGORA 1.03 Aeromonas hydrophila subsp. hydrophila ATCC 7966: Alanine and aspartate metabolism
Organism: Aeromonas hydrophila subsp. hydrophila ATCC 7966
13 reactions and 21 genes.

1. Alanine dehydrogenase (EC 1.4.1.1) (ALAD_R)
   L-alanine + H2O + NAD+ ⇌ H+ + NADH + Ammonium + pyruvate  (cytosol)
   Genes: g.26547.CDS.2323 or g.26547.CDS.681 or g.26547.CDS.1664

2. ala-L[c]:3-oxopropanoate aminotransferase (L_ALAOPAT)
   2-methyl-3-oxopropanoate + L-alanine ⇌ (S)-3-aminoisobutyric acid + pyruvate  (cytosol)
   Genes: g.26547.CDS.311 or g.26547.CDS.3776

3. Alanine Racemase (ALAR), EC 5.1.1.1
   L-alanine ⇌ D-alanine  (cytosol)
   Genes: 380703.5.peg.2422 or 380703.5.peg.976

4. D-alanine--D-alanine ligase (EC 6.3.2.4) (ALAALA)
   2 D-alanine + ATP → ADP + D-Alanyl-D-alanine + H+ + phosphate  (cytosol)
   Genes: unknown gene

5. D-Amino acid dehydrogenase (DAAD), EC 1.4.99.1
   D-alanine + FAD + H2O → FADH2 + Ammonium + pyruvate  (cytosol)
   Genes: g.26547.CDS.1558

6. N-Acetyl-L-Aspartate Amidohydrolase (NACASPAH), EC 3.5.1.14, 3.5.1.15
   N-acetyl-L-aspartate(2-) + H2O → acetate + L-aspartate(1-)  (cytosol)
   Genes: g.26547.CDS.3871

7. argininosuccinate synthase, reversible (ARGSSr)
   L-aspartate(1-) + ATP + L-citrulline ⇌ AMP + N(omega)-(L-Arginino)succinate + H+ + Diphosphate  (cytosol)
   Genes: 380703.5.peg.570

8. Argininosuccinate Lyase (ARGSL), EC 4.3.2.1
   N(omega)-(L-Arginino)succinate ⇌ L-argininium(1+) + Fumarate  (cytosol)
   Genes: 380703.5.peg.571

9. Asparagine Synthase (Glutamine-Hydrolysing) (ASNS1), EC 6.3.5.4
   L-aspartate(1-) + ATP + L-glutamine + H2O → AMP + L-asparagine + L-glutamate(1-) + H+ + Diphosphate  (cytosol)
   Genes: 380703.5.peg.2538

10. L-Asparagine Amidohydrolase / Cyanoamino Acid Metabolism / Nitrogen Metabolism Ec:3.5.1.1 Ec:3.5.1.38 (r0127)
   L-asparagine + H2O → L-aspartate(1-) + Ammonium  (cytosol)
   Genes: 380703.5.peg.3214 or 380703.5.peg.3628

11. asparagine synthetase (ASNS2), EC 6.3.1.1, 6.3.5.4
   L-aspartate(1-) + ATP + Ammonium → AMP + L-asparagine + H+ + Diphosphate  (cytosol)
   Genes: 380703.5.peg.3850

12. L-aspartase (ASPT), EC 4.3.1.1
   L-aspartate(1-) → Fumarate + Ammonium  (cytosol)
   Genes: 380703.5.peg.2452 or 380703.5.peg.2884 or 380703.5.peg.3520 or 380703.5.peg.564

13. Aspartate Transaminase (ASPTA), EC 2.6.1.1
   2-Oxoglutarate + L-aspartate(1-) ⇌ L-glutamate(1-) + Oxaloacetate  (cytosol)
   Genes: 380703.5.peg.2508 or 380703.5.peg.2661

Genes: g.26547.CDS.2323, g.26547.CDS.681, g.26547.CDS.1664, 380703.5.peg.2422, 380703.5.peg.976, 380703.5.peg.571, 380703.5.peg.570, 380703.5.peg.2538, 380703.5.peg.3850, 380703.5.peg.2452, 380703.5.peg.2884, 380703.5.peg.3520, 380703.5.peg.564, 380703.5.peg.2508, 380703.5.peg.2661, g.26547.CDS.1558, g.26547.CDS.311, g.26547.CDS.3776, g.26547.CDS.3871, 380703.5.peg.3214, 380703.5.peg.3628